CDP-6-deoxy-D-gulose biosynthesis in Serinicoccus marinus
Subsystem of Serinicoccus-marinus (paromita98/RECONSTRUCTION-OF-GENOME-SCALE-METABOLIC-MODEL), a genome-scale metabolic model of Serinicoccus marinus. It holds 5 reactions and 2 genes.

1. alpha-D-Glucose 1-phosphate 1,6-phosphomutase, EC 5.4.2.2, 2.7.5.1
   Glucose-1-phosphate <-> D-glucose-6-phosphate  (cytosol)
   Genes: NZ_CP043808_1_2279645_2281066 or NZ_CP043808_1_888447_889832
   KEGG R08639; MetaNetX MNXR102548

2. D-Ribose 1,5-phosphomutase, EC 5.4.2.2, 2.7.5.1
   Ribose 1-phosphate <-> ribose-5-phosphate  (cytosol)
   Genes: NZ_CP043808_1_2279645_2281066 or NZ_CP043808_1_888447_889832
   MetaNetX MNXR106810

3. alpha-D-Hexose 1-phosphate 1,6-phosphomutase, EC 5.4.2.2, 2.7.5.1
   alpha-D-Hexose 1-phosphate <-> alpha-D-Hexose 6-phosphate  (cytosol)
   Genes: NZ_CP043808_1_2279645_2281066 or NZ_CP043808_1_888447_889832
   KEGG R03319; MetaNetX MNXR108091

4. alpha-D-glucose 1,6-phosphomutase, EC 5.4.2.2, 2.7.5.1
   Glucose-1-phosphate <-> beta-D-Glucose 6-phosphate  (cytosol)
   Genes: NZ_CP043808_1_2279645_2281066 or NZ_CP043808_1_888447_889832

5. D-Ribose 1,5-phosphomutase, EC 5.4.2.2, 2.7.5.1
   Ribose 1-phosphate <-> alpha-D-Ribose 5-phosphate  (cytosol)
   Genes: NZ_CP043808_1_2279645_2281066 or NZ_CP043808_1_888447_889832

Genes: NZ_CP043808_1_2279645_2281066, NZ_CP043808_1_888447_889832